Path2Models BMID000000141491: Valine, leucine and isoleucine biosynthesis
Organism: Herminiimonas arsenicoxydans
24 reactions and 27 genes.
The model assigns no subsystems; reactions are grouped by the KEGG pathway of their KEGG reaction, so a group may be only a fragment of its pathway. Arrows are two-way because the pipeline did not curate directions.

1. R03898 (MNXR15483_i), EC 4.2.1.35
   H2O + citraconate(2-) <-> D-erythro-3-methylmalate(2-)  (intracellular)
   Genes: HEAR0773 or HEAR0774 or HEAR1215 or HEAR1216

2. (2R,3S)-3-methylmalate:NAD+ oxidoreductase (MNXR14719_i), EC 1.1.1.85, 1.1.1.n5
   NADH(2-) + CO(2) + 2-oxobutanoate <-> D-erythro-3-methylmalate(2-) + NAD(+)  (intracellular)
   Genes: HEAR1217

3. 3-Isopropylmalate:NAD+ oxidoreductase (MNXR3132_i), EC 1.1.1.85
   H(+) + NADH(2-) + (2S)-2-isopropyl-3-oxosuccinate(2-) <-> NAD(+) + (2R,3S)-3-isopropylmalate(2-)  (intracellular)
   Genes: HEAR1217 or MetaCyc_GJCA_1174_MONOMER

4. 3-Isopropylmalate hydro-lyase (MNXR3133_i), EC 4.2.1.33
   (2R,3S)-3-isopropylmalate(2-) <-> 2-isopropylmaleate(2-) + H2O  (intracellular)
   Genes: HEAR0773 or HEAR0774 or HEAR1215 or HEAR1216 or MetaCyc_GJCA_740_MONOMER or MetaCyc_GJCA_741_MONOMER or MetaCyc_GJCA_1172_MONOMER or MetaCyc_GJCA_1173_MONOMER

5. 2-Isopropylmalate hydro-lyase (MNXR3134_i), EC 4.2.1.33
   (2S)-2-isopropylmalate(2-) <-> 2-isopropylmaleate(2-) + H2O  (intracellular)
   Genes: HEAR0773 or HEAR0774 or HEAR1215 or HEAR1216 or MetaCyc_GJCA_740_MONOMER or MetaCyc_GJCA_741_MONOMER or MetaCyc_GJCA_1172_MONOMER or MetaCyc_GJCA_1173_MONOMER

6. L-leucine:NAD+ oxidoreductase (deaminating) (MNXR5732_i), EC 1.4.1.9
   H(+) + NADH(2-) + NH4(+) + 4-methyl-2-oxopentanoate <-> L-leucine zwitterion + H2O + NAD(+)  (intracellular)
   Genes: HEAR2611

7. L-Leucine:2-oxoglutarate aminotransferase (MNXR31792_i), EC 2.6.1.42, 2.6.1.6, 2.6.1.67
   4-methyl-2-oxopentanoate + L-glutamate <-> L-leucine zwitterion + 2-oxoglutarate  (intracellular)
   Genes: HEAR2611 or MetaCyc_GJCA_2513_MONOMER

8. L-Valine:2-oxoglutarate aminotransferase (MNXR32586_i), EC 2.6.1.42, 2.6.1.6
   3-methyl-2-oxobutanoate + L-glutamate <-> L-valine zwitterion + 2-oxoglutarate  (intracellular)
   Genes: HEAR2611 or HEAR2151 or MetaCyc_GJCA_2513_MONOMER

9. L-Isoleucine:2-oxoglutarate aminotransferase (MNXR31743_i), EC 2.6.1.42, 2.6.1.67
   2-oxoglutarate + L-isoleucine zwitterion <-> (S)-3-methyl-2-oxovalerate + L-glutamate  (intracellular)
   Genes: HEAR2611 or MetaCyc_GJCA_2513_MONOMER

10. (R)-2,3-Dihydroxy-3-methylpentanoate hydro-lyase (MNXR1536_i), EC 4.2.1.9
   H2O + (S)-3-methyl-2-oxovalerate <-> (2R,3R)-2,3-dihydroxy-3-methylpentanoate  (intracellular)
   Genes: HEAR0734 or MetaCyc_GJCA_702_MONOMER

11. (R)-2,3-Dihydroxy-3-methylpentanoate:NADP+ oxidoreductase (isomerizing) (MNXR15892_i), EC 1.1.1.86
   H(+) + (R)-3-hydroxy-3-methyl-2-oxopentanoate + NADPH <-> (2R,3R)-2,3-dihydroxy-3-methylpentanoate + NADP(+)  (intracellular)
   Genes: HEAR1239

12. (R)-2,3-Dihydroxy-3-methylbutanoate:NADP+ oxidoreductase (isomerizing) (MNXR15675_i), EC 1.1.1.86
   H(+) + 3-hydroxy-3-methyl-2-oxobutanoate + NADPH <-> NADP(+) + 2,3-dihydroxy-3-methylbutanoate  (intracellular)
   Genes: HEAR1239

13. 2,3-Dihydroxy-3-methylbutanoate hydro-lyase (MNXR1535_i), EC 4.2.1.9
   2,3-dihydroxy-3-methylbutanoate <-> H2O + 3-methyl-2-oxobutanoate  (intracellular)
   Genes: HEAR0734 or MetaCyc_GJCA_702_MONOMER

14. acetyl-CoA:3-methyl-2-oxobutanoate C-acetyltransferase (thioester-hydrolysing, carboxymethyl-forming) (MNXR3135_i), EC 2.3.3.13, 4.1.3.12
   H2O + acetyl-CoA(4-) + 3-methyl-2-oxobutanoate <-> H(+) + CoA + (2S)-2-isopropylmalate(2-)  (intracellular)
   Genes: HEAR1035 or HEAR1242 or MetaCyc_GJCA_992_MONOMER or MetaCyc_GJCA_1198_MONOMER

15. L-Valine:pyruvate aminotransferase (MNXR5342_i), EC 2.6.1.66
   3-methyl-2-oxobutanoate + L-alanine zwitterion <-> L-valine zwitterion + pyruvate  (intracellular)
   Genes: HEAR2151 or HEAR2611 or MetaCyc_GJCA_753_MONOMER

16. pyruvate:2-oxobutanoate acetaldehydetransferase (decarboxylating) (MNXR385_i), EC 2.2.1.6, 4.1.3.18
   H(+) + 2-oxobutanoate + pyruvate <-> (S)-2-hydroxy-2-ethyl-3-oxobutanoate + CO(2)  (intracellular)
   Genes: HEAR1237 or HEAR1238 or MetaCyc_GJCA_1193_MONOMER or MetaCyc_GJCA_1194_MONOMER

17. (S)-2-Aceto-2-hydroxybutanoate:NADP+ oxidoreductase (isomerizing) (MNXR15893_i), EC 1.1.1.86, 5.4.99.3
   (S)-2-hydroxy-2-ethyl-3-oxobutanoate <-> (R)-3-hydroxy-3-methyl-2-oxopentanoate  (intracellular)
   Genes: HEAR1239

18. pyruvate:pyruvate acetaldehydetransferase (decarboxylating) (MNXR392_i), EC 2.2.1.6, 4.1.3.18
   H(+) + 2 pyruvate <-> CO(2) + 2-acetyllactate  (intracellular)
   Genes: HEAR1237 or HEAR1238 or MetaCyc_GJCA_1193_MONOMER or MetaCyc_GJCA_1194_MONOMER

19. 2-Acetolactate methylmutase (MNXR6714_i), EC 1.1.1.86, 5.4.99.3
   3-hydroxy-3-methyl-2-oxobutanoate <-> 2-acetyllactate  (intracellular)
   Genes: HEAR1239

20. R01652 (MNXR3962_i), EC 1.1.1.85
   H(+) + (2S)-2-isopropyl-3-oxosuccinate(2-) <-> CO(2) + 4-methyl-2-oxopentanoate  (intracellular)
   Genes: HEAR1217

21. L-Valine:NAD+ oxidoreductase(deaminating) (MNXR14818_i), EC 1.4.1.23, 1.4.1.9
   H(+) + NADH(2-) + NH4(+) + 3-methyl-2-oxobutanoate <-> L-valine zwitterion + H2O + NAD(+)  (intracellular)
   Genes: HEAR2151 or HEAR2611

22. L-Isoleucine:NAD+ oxidoreductase(deaminating) (MNXR14982_i), EC 1.4.1.9
   H2O + L-isoleucine zwitterion + NAD(+) <-> H(+) + NADH(2-) + NH4(+) + (S)-3-methyl-2-oxovalerate  (intracellular)
   Genes: HEAR2611

23. L-threonine ammonia-lyase (2-oxobutanoate-forming) (MNXR5058_i), EC 4.3.1.19
   NH4(+) + 2-oxobutanoate <-> L-threonine zwitterion  (intracellular)
   Genes: HEAR2861 or MetaCyc_GJCA_2755_MONOMER

24. (R)-2-Methylmalate hydro-lyase (MNXR7636_i), EC 4.2.1.35
   H2O + citraconate(2-) <-> D-citramalate(2-)  (intracellular)
   Genes: HEAR0773 or HEAR0774 or HEAR1215 or HEAR1216

Genes: HEAR2861, MetaCyc_GJCA_2755_MONOMER, HEAR2611, HEAR2151, MetaCyc_GJCA_2513_MONOMER, HEAR0773, HEAR0774, HEAR1215, HEAR1216, HEAR1217, HEAR1239, MetaCyc_GJCA_740_MONOMER, MetaCyc_GJCA_741_MONOMER, MetaCyc_GJCA_1172_MONOMER, MetaCyc_GJCA_1173_MONOMER, MetaCyc_GJCA_1174_MONOMER, HEAR1035, HEAR1242, MetaCyc_GJCA_992_MONOMER, MetaCyc_GJCA_1198_MONOMER, MetaCyc_GJCA_753_MONOMER, HEAR0734, MetaCyc_GJCA_702_MONOMER, HEAR1237, HEAR1238, MetaCyc_GJCA_1193_MONOMER, MetaCyc_GJCA_1194_MONOMER